One subsystem of C_acetobutylicum (DriesClose/Validation-PaRMMoSaHN), a genome-scale metabolic model of an organism or community that the file does not name: 10 reactions and 10 genes.

reaction | equation | compartment | EC | gene rule | PMID
glutamate racemase | L-Glutamate ⇌ D-Glutamate | cytosol | 5.1.1.3 | BCPNCO_16615 | -
UDP-N-acetylmuramoyl-L-alanine:D-glutamate ligase(ADP-forming) | ATP + D-Glutamate + UDP-N-acetylmuramoyl-L-alanine → Phosphate + H+ + ADP + UDP-N-acetylmuramoyl-L-alanyl-D-glutamate | cytosol | 6.3.2.9 | BCPNCO_16315 | -
UDP-N-acetylmuramoyl-L-alanyl-D-glutamate:L-lysine gamma-ligase (ADP-forming) | ATP + L-Lysine + UDP-N-acetylmuramoyl-L-alanyl-D-glutamate → Phosphate + H+ + ADP + UDP-N-acetylmuramoyl-L-alanyl-D-glutamyl-L-lysine | cytosol | 6.3.2.7 | BCPNCO_10930 or BCPNCO_14420 | -
UDP-N-acetylmuramoyl-L-alanyl-D-glutamyl-L-lysine:alanyl-D-alanine ligase (ADP-forming) | ATP + Ala-Ala + UDP-N-acetylmuramoyl-L-alanyl-D-glutamyl-L-lysine → Phosphate + H+ + ADP + UDP-N-acetylmuramoyl-L-alanyl-D-glutamyl-L-lysyl-D-alanyl-D-alanine | cytosol | 6.3.2.10 | BCPNCO_10925 | -
Phosphoenolpyruvate:UDP-N-acetyl-D-glucosamine 1-carboxyvinyl-transferase | Phosphoenolpyruvate + UDP-N-acetylglucosamine → Phosphate + UDP-N-acetylglucosamine enolpyruvate | cytosol | 2.5.1.7 | BCPNCO_14650 or BCPNCO_18065 | -
UDP-N-acetylmuramate:NADP+ oxidoreductase | H+ + NADH + UDP-N-acetylglucosamine enolpyruvate → NAD + UDP-MurNAc | cytosol | 1.3.1.98, 1.1.1.158 | BCPNCO_02790 | -
UDP-N-acetylmuramate:L-alanine ligase (ADP-forming) | ATP + L-Alanine + UDP-MurNAc → Phosphate + H+ + ADP + UDP-N-acetylmuramoyl-L-alanine | cytosol | 6.3.2.8 | BCPNCO_16485 | -
UDP-N-acetylmuramate:NADP+ oxidoreductase | H+ + NADPH + UDP-N-acetylglucosamine enolpyruvate → NADP + UDP-MurNAc | cytosol | 1.3.1.98, 1.1.1.158 | BCPNCO_02790 | -
D-AlanineD-Alanine ligase (ADP-forming) | ATP + 2 D-Alanine → Phosphate + H+ + ADP + Ala-Ala | cytosol | 6.3.2.4 | BCPNCO_14815 | -
UDP-N-acetylmuramoyl-L-alanyl-D-glutamyl-meso-2,6-diaminoheptanedioate:D-alanyl-D-alanine ligase(ADP-forming) | ATP + Ala-Ala + UDP-N-acetylmuramoyl-L-alanyl-D-gamma-glutamyl-meso-2-6-diaminopimelate → Phosphate + H+ + ADP + UDP-N-acetylmuramoyl-L-alanyl-D-glutamyl-6-carboxy-L-lysyl-D-alanyl- D-alanine | cytosol | 6.3.2.10 | BCPNCO_10925 | -

Subsystem: UDP-N-acetylmuramoyl-pentapeptide biosynthesis II (lysine-containing)